Pathway: Styrene degradation - Staphylococcus aureus subsp. aureus 11819-97 (CA-MRSA)
KEGG pathway suz00643
Organism: Staphylococcus aureus subsp. aureus 11819-97 (CA-MRSA) (Prokaryotes > Bacteria > Bacilli > Staphylococcus)
Derived from the reference map by orthology, which does not show that the pathway is active here.
Class: Metabolism > Xenobiotics biodegradation and metabolism

Reactions:
  Lactoyl-CoA => (S)-Lactate. Lactoyl-CoA + Acetate <=> (S)-Lactate + Acetyl-CoA (R05508, EC 2.8.3.1). Catalysed by propionate CoA-transferase: MS7_0221.
  3-Vinylcatechol => 2-Hydroxy-6-oxoocta-2,4,7-trienoate. 3-Vinylcatechol + Oxygen <=> 2-Hydroxy-6-oxoocta-2,4,7-trienoate (R05404, EC 1.13.11.2). Catalysed by catechol 2,3-dioxygenase: MS7_1151, MS7_2528.
